Phenylalanine, tyrosine and tryptophan biosynthesis in Lactobacillus helveticus (strain DPC 4571)
Subsystem of Path2Models BMID000000140544, a genome-scale metabolic model of Lactobacillus helveticus (strain DPC 4571). It holds 9 reactions and 4 genes.
The model assigns no subsystems; reactions are grouped by the KEGG pathway of their KEGG reaction, so a group may be only a fragment of its pathway. Arrows are two-way because the pipeline did not curate directions.

- H(+) + NADPH + 3-Dehydroshikimate <=> NADP(+) + shikimate in the intracellular. Shikimate:NADP+ 3-oxidoreductase (EC 1.1.1.25, 1.1.1.282), encoded by lhv_1539 or MetaCyc_GJEN_1371_MONOMER.
- 3-Dehydroshikimate + pyrroloquinoline quinol(3-) <=> pyrroloquinoline quinone + shikimate in the intracellular. Shikimate:pyrroloquinoline-quinone 3-oxidoreductase (EC 1.1.5.8, 1.1.99.25), encoded by lhv_1539.
- H(+) + NADH(2-) + 3-Dehydroshikimate <=> shikimate + NAD(+) in the intracellular. shikimate:NAD+ 3-oxidoreductase (EC 1.1.1.-, 1.1.1.25, 1.1.1.282), encoded by lhv_1539.
- H(+) + 3-phosphoshikimate + ADP <=> ATP + shikimate in the intracellular. ATP:shikimate 3-phosphotransferase (EC 2.7.1.71), encoded by MetaCyc_GJEN_1371_MONOMER.
- 2-oxoglutarate + L-phenylalanine <=> keto-phenylpyruvate + L-glutamate in the intracellular. L-Phenylalanine:2-oxoglutarate aminotransferase (EC 2.6.1.1, 2.6.1.24, 2.6.1.42, 2.6.1.5, 2.6.1.57, 2.6.1.58, 2.6.1.60, 2.6.1.7, 2.6.1.9), encoded by MetaCyc_GJEN_849_MONOMER or MetaCyc_GJEN_930_MONOMER.
- 2-oxoglutarate + L-tyrosine zwitterion <=> 3-(4-hydroxyphenyl)pyruvate + L-glutamate in the intracellular. L-tyrosine:2-oxoglutarate aminotransferase (EC 2.6.1.1, 2.6.1.5, 2.6.1.57, 2.6.1.9), no gene assigned.
- H2O + 3-Dehydroshikimate <=> (-)-3-dehydroquinate in the intracellular. 3-Dehydroquinate hydro-lyase (EC 4.2.1.10), encoded by MetaCyc_GJEN_1371_MONOMER.
- 3-phosphoshikimate + phosphoenolpyruvate <=> 5-O-(1-carboxylatovinyl)-3-phosphonatoshikimate + phosphate in the intracellular. Phosphoenolpyruvate:3-phosphoshikimate 5-O-(1-carboxyvinyl)-transferase (EC 2.5.1.19), encoded by MetaCyc_GJEN_1371_MONOMER.
- chorismate(2-) + phosphate <=> 5-O-(1-carboxylatovinyl)-3-phosphonatoshikimate in the intracellular. 5-O-(1-Carboxyvinyl)-3-phosphoshikimate phosphate-lyase (chorismate-forming) (EC 4.2.3.5), no gene assigned.

Genes: lhv_1539, MetaCyc_GJEN_1371_MONOMER, MetaCyc_GJEN_849_MONOMER, MetaCyc_GJEN_930_MONOMER